Path2Models BMID000000141303: Nitrotoluene degradation
Organism: Mycobacterium intracellulare MOTT-02
1 reaction and 1 gene.
The model assigns no subsystems; reactions are grouped by the KEGG pathway of their KEGG reaction, so a group may be only a fragment of its pathway. Arrows are two-way because the pipeline did not curate directions.

- acetyl-CoA(4-) + 2,4-Diamino-6-nitrotoluene <-> 4-Acetamido-2-amino-6-nitrotoluene + CoA in the intracellular. acetyl-CoA:2,4-diamino-6-nitrotoluene N-acetyltransferase (EC 2.3.1.5), encoded by OCO_05040. KEGG R08036.